# Phosphatidylcholine Biosynthesis PC(20:0/24:1(15Z)) (SMP0014591, PW015462)

Organism: Homo sapiens
Category: Metabolite Pathway / Metabolic

## Summary
Phosphatidylcholines (PC) are a class of phospholipids that incorporate a phosphocholine headgroup into a diacylglycerol backbone. They are the most abundant phospholipid in eukaryotic cell membranes and has both structural and signalling roles. In eukaryotes, there exist two phosphatidylcholine biosynthesis pathways: the Kennedy pathway and the methylation pathway. The Kennedy pathway begins with the direct phosphorylation of free choline into phosphocholine followed by conversion into CDP-choline and subsequently phosphatidylcholine. It is the major synthesis route in animals. The methylation pathway involves the 3 successive methylations of phosphatidylethanolamine to form phosphatidylcholine. The first reaction of the Kennedy pathway involves the cytosol-localized enzyme choline/ethanolamine kinase catalyzing the conversion of choline into phosphocholine. Second, choline-phosphate cytidylyltransferase, localized to the endoplasmic reticulum membrane, catalyzes the conversion of phosphocholine to CDP-choline. Last, choline/ethanolaminephosphotransferase catalyzes phosphatidylcholine biosynthesis from CDP-choline. It requires either magnesium or manganese ions as cofactors. A parallel Kennedy pathway forms phosphatidylethanolamine from ethanolamine - the only difference being a different enzyme, ethanolamine-phosphate cytidylyltransferase, catalyzing the second step. Phosphatidylethanolamine is also synthesized from phosphatidylserine in the mitochondrial membrane by phosphatidylserine decarboxylase. Phosphatidylethanolamine funnels into the methylation pathway in which phosphatidylethanolamine N-methyltransferase (PEMT) then catalyzes three sequential N-methylation steps to convert phosphatidylethanolamine to phosphatidylcholine. PEMT uses S-adenosyl-L-methionine as a methyl donor.

## Reactions and transport
1. PS(20:0/24:1(15Z)) => Carbon dioxide + PE(20:0/24:1(15Z)); catalyst: Phosphatidylserine decarboxylase proenzyme (PISD)
2. PE(20:0/24:1(15Z)) + S-Adenosylmethionine => S-Adenosylhomocysteine + PE-NMe(20:0/24:1(15Z)); catalyst: Phosphatidylethanolamine N-methyltransferase (PEMT)
3. PE-NMe(20:0/24:1(15Z)) + S-Adenosylmethionine => S-Adenosylhomocysteine + PE-NMe2(20:0/24:1(15Z)); catalyst: Phosphatidylethanolamine N-methyltransferase (PEMT); EC 2.1.1.71
4. PE-NMe2(20:0/24:1(15Z)) + S-Adenosylmethionine => S-Adenosylhomocysteine + PC(20:0/24:1(15Z)); catalyst: Phosphatidylethanolamine N-methyltransferase (PEMT); EC 2.1.1.71
5. Ethanolamine + Adenosine triphosphate => Adenosine diphosphate + Hydrogen Ion + O-Phosphoethanolamine; catalyst: Choline kinase alpha (CHKA); EC 2.7.1.82
6. Cytidine triphosphate + O-Phosphoethanolamine => CDP-Ethanolamine + Pyrophosphate; catalyst: Ethanolamine-phosphate cytidylyltransferase (PCYT2); EC 2.7.7.14
7. CDP-Ethanolamine + DG(20:0/24:1(15Z)/0:0) => Cytidine monophosphate + PE(20:0/24:1(15Z)); catalyst: Choline/ethanolaminephosphotransferase 1 (CEPT1)
8. Choline + Adenosine triphosphate => Adenosine diphosphate + Phosphorylcholine; catalyst: Choline kinase alpha (CHKA)
9. Cytidine triphosphate + Phosphorylcholine => CDP-Choline + Pyrophosphate; catalyst: Choline-phosphate cytidylyltransferase A (PCYT1A); EC 2.7.7.15
10. CDP-Choline + DG(20:0/24:1(15Z)/0:0) => Cytidine monophosphate + Hydrogen Ion + PC(20:0/24:1(15Z)); catalyst: Choline/ethanolaminephosphotransferase 1 (CEPT1)

## Proteins
Phosphatidylethanolamine N-methyltransferase (PEMT, Q9UBM1); Phosphatidylserine decarboxylase proenzyme (PISD, Q9UG56); Ethanolamine-phosphate cytidylyltransferase (PCYT2, Q99447); Choline/ethanolaminephosphotransferase 1 (CEPT1, Q9Y6K0); Choline kinase alpha (CHKA, P35790); Choline-phosphate cytidylyltransferase A (PCYT1A, P49585)

## Metabolites
Adenosine diphosphate; Adenosine triphosphate; CDP-Choline; CDP-Ethanolamine; Carbon dioxide; Choline; Cytidine monophosphate; Cytidine triphosphate; DG(20:0/24:1(15Z)/0:0); Ethanolamine; Hydrogen Ion; O-Phosphoethanolamine; PC(20:0/24:1(15Z)); PE(20:0/24:1(15Z)); PE-NMe(20:0/24:1(15Z)); PE-NMe2(20:0/24:1(15Z)); PS(20:0/24:1(15Z)); Phosphorylcholine; Pyrophosphate; S-Adenosylhomocysteine; S-Adenosylmethionine

## References
PMID 19915674, PMID 22791820, PMID 10893425, PMID 24387990, PMID 24387991, PMID 7918629, PMID 9083101, PMID 14702039